Drug metabolism in Escherichia coli P0298942 11
Subsystem of AGORA2 Escherichia coli P0298942 11, a genome-scale metabolic model of Escherichia coli P0298942 11, version 2.01. It holds 184 reactions and 3 genes.

1. 1-hydroxy S-ibuprofen beta-glucuronidase (1HIBUP_S_GLCAASE)
   1-hydroxy S-ibuprofen-glucuronide + H2O => 1-hydroxy S-ibuprofen + D-glucuronate + H+  (cytosol)
   Genes: 1116148.3.2086_56.peg

2. 1-OH-midazolam-glucuronide beta-glucuronidase (1HMDGLUC_GLCAASE)
   1-OH-midazolam-glucuronide + H2O => 1-OH-midazolam + D-glucuronate  (cytosol)
   Genes: 1116148.3.2086_56.peg

3. 2-hydroxy-atorvastatin-acyl-glucuronide beta-glucuronidase (2HATVACIDGLUC_GLCAASE)
   2-hydroxy-atorvastatin-acyl-glucuronide + H2O => 2-hydroxy-atorvastatin-acid / ortho-hydroxy-atorvastatin acid + D-glucuronate + H+  (cytosol)
   Genes: 1116148.3.2086_56.peg

4. 2-hydroxy-atorvastatin-lactone-glucuronide beta-glucuronidase (2HATVLACGLUC_GLCAASE)
   2-hydroxy-atorvastatin-lactone-glucuronide + H2O => 2-hydroxy-atorvastatin-lactone / ortho-hydroxy-atorvastatin lactone + D-glucuronate  (cytosol)
   Genes: 1116148.3.2086_56.peg

5. 2-hydroxy-S-ibuprofen beta-glucuronidase (2HIBUP_S_GLCAASE)
   2-hydroxy S-ibuprofen-glucuronide + H2O => 2-hydroxy-S-ibuprofen + D-glucuronate + H+  (cytosol)
   Genes: 1116148.3.2086_56.peg

6. 2-Hydroxy Carbamazepine Glucuronide beta-glucuronidase (2OH_CBZ_GLC_GLCAASE)
   2-Hydroxy Carbamazepine Glucuronide + H2O => 2-Hydroxycarbamazepine + D-glucuronate  (cytosol)
   Genes: 1116148.3.2086_56.peg

7. 2-Hydroxymetronidazole Glucuronide beta-glucuronidase (2OH_MTZ_GLC_GLCAASE)
   2-Hydroxymetronidazole Glucuronide + H2O => 2-Hydroxymetronidazole + D-glucuronate  (cytosol)
   Genes: 1116148.3.2086_56.peg

8. 3-hydroxy S-ibuprofen beta-glucuronidase (3HIBUP_S_GLCAASE)
   3-hydroxy S-ibuprofen-glucuronide + H2O => 3-hydroxy S-ibuprofen + D-glucuronate + H+  (cytosol)
   Genes: 1116148.3.2086_56.peg

9. 3-Hydroxy Carbamazepine Glucuronide beta-glucuronidase (3OH_CBZ_GLC_GLCAASE)
   3-Hydroxy Carbamazepine Glucuronide + H2O => 3-Hydroxycarbamazepine + D-glucuronate  (cytosol)
   Genes: 1116148.3.2086_56.peg

10. 3-Hydroxydesloratadine Glucuronide beta-glucuronidase (3OH_DLOR_GLC_GLCAASE)
   3-Hydroxydesloratadine Glucuronide + H2O => 3-Hydroxydesloratadine + D-glucuronate  (cytosol)
   Genes: 1116148.3.2086_56.peg

11. 3-Hydroxy N-Desethylamiodarone Glucuronide (3-Hydroxy_MDEA_Glc) (M15) beta-glucuronidase (3OH_MDEA_GLC_GLCAASE)
   3-Hydroxy N-Desethylamiodarone Glucuronide (3-Hydroxy_MDEA_Glc) (M15) + H2O => 3-Hydroxy N-Desethylamiodarone (3-Hydroxy_MDEA) (M8) + D-glucuronate  (cytosol)
   Genes: 1116148.3.2086_56.peg

12. 3-Hydroxymorphinan O-Glucuronide beta-glucuronidase (3OH_MXN_GLC_GLCAASE)
   3-Hydroxymorphinan O-Glucuronide + H2O => 3-Hydroxymorphinan + D-glucuronate  (cytosol)
   Genes: 1116148.3.2086_56.peg

13. 4-Dehydroxytempol 1-O-Glucuronide beta-glucuronidase (4DH_TPNO_1GLC_GLCAASE)
   4-Dehydroxytempol 1-O-Glucuronide + H2O => 4-Dehydroxytempol + D-glucuronate + H+  (cytosol)
   Genes: 1116148.3.2086_56.peg

14. 4-OH-midazolam-glucuronide beta-glucuronidase (4HMDGLUC_GLCAASE)
   4-OH-midazolam-glucuronide + H2O => 4-OH-midazolam + D-glucuronate  (cytosol)
   Genes: 1116148.3.2086_56.peg

15. 4-Hydroxydiclofenac Glucuronide beta-glucuronidase (4OH_DCF_GLC_GLCAASE)
   4-Hydroxydiclofenac Glucuronide + H2O => 4-Hydroxydiclofenac + D-glucuronate + H+  (cytosol)
   Genes: 1116148.3.2086_56.peg

16. 4-Hydroxybenzyl Ketoprofen Glucuronide beta-glucuronidase (4OH_KP_GLC_GLCAASE)
   4-Hydroxybenzyl Ketoprofen Glucuronide + H2O => 4-Hydroxybenzyl Ketoprofen + D-glucuronate + H+  (cytosol)
   Genes: 1116148.3.2086_56.peg

17. 4-Hydroxy Levamisole Glucuronide beta-glucuronidase (4OH_LEVOLE_GLC_GLCAASE)
   4-Hydroxy Levamisole Glucuronide + H2O => 4-Hydroxy Levamisole (M1) + D-glucuronate  (cytosol)
   Genes: 1116148.3.2086_56.peg

18. 4-Hydroxymethamphetamine Glucuronide beta-glucuronidase (4OH_METH_GLC_GLCAASE)
   4-Hydroxymethamphetamine Glucuronide + H2O => 4-Hydroxymethamphetamine + D-glucuronate + H+  (cytosol)
   Genes: 1116148.3.2086_56.peg

19. 4-Hydroxypropranolol Glucuronide beta-glucuronidase (4OH_PROPL_GLC_GLCAASE)
   4-Hydroxypropranolol Glucuronide + H2O => 4-Hydroxypropanolol + D-glucuronate  (cytosol)
   Genes: 1116148.3.2086_56.peg

20. 4-Hydroxy Triazolam Glucuronide beta-glucuronidase (4OH_TRZ_GLC_GLCAASE)
   4-Hydroxy Triazolam Glucuronide + H2O => 4-Hydroxytriazolam + D-glucuronate  (cytosol)
   Genes: 1116148.3.2086_56.peg

21. 4-Hydroxyvoriconazole Glucuronide beta-glucuronidase (4OH_VCZ_GLC_GLCAASE)
   4-Hydroxyvoriconazole Glucuronide + H2O => 4-Hydroxyvoriconazole + D-glucuronate + H+  (cytosol)
   Genes: 1116148.3.2086_56.peg

22. 5-hydroxy-fluvastatin-glucuronide beta-glucuronidase (5OHFVSGLU_GLCAASE)
   5-hydroxy-fluvastatin-glucuronide + H2O => 5-hydroxy-fluvastatin + D-glucuronate  (cytosol)
   Genes: 1116148.3.2086_56.peg

23. 5-Hydroxy-Sulfapyridine-O-Glucuronide beta-glucuronidase (5OH_SULFP_GLC_GLCAASE)
   5-Hydroxy-Sulfapyridine-O-Glucuronide + H2O => 5-Hydroxy-Sulfapyridine + D-glucuronate + H+  (cytosol)
   Genes: 1116148.3.2086_56.peg

24. 6-beta-OH-gliclazide-glucuronide beta-glucuronidase (6BHGLZGLC_GLCAASE)
   6-beta-OH-gliclazide-glucuronide + H2O => 6-beta-OH-gliclazide + D-glucuronate  (cytosol)
   Genes: 1116148.3.2086_56.peg

25. 6-hydroxy-fluvastatin-glucuronide beta-glucuronidase (6OHFVSGLU_GLCAASE)
   6-hydroxy-fluvastatin-glucuronide + H2O => 6-hydroxy-fluvastatin + D-glucuronate  (cytosol)
   Genes: 1116148.3.2086_56.peg

26. 7-beta-OH-gliclazide beta-glucuronidase (7BHGLZ_GLCAASE)
   7-beta-OH-gliclazide-glucuronide + H2O => 7-beta-OH-gliclazide + D-glucuronate  (cytosol)
   Genes: 1116148.3.2086_56.peg

27. 7-hydroxy-Efavirenz Glucuronide beta-glucuronidase (7OH_EFV_GLC_GLCAASE)
   7-hydroxy-Efavirenz Glucuronide + H2O => 7-hydroxy-Efavirenz + D-glucuronate + H+  (cytosol)
   Genes: 1116148.3.2086_56.peg

28. 8 14-Dihydroxyefavirenz Glucuronide beta-glucuronidase (814DIOH_EFV_GLC_GLCAASE)
   8,14-Dihydroxyefavirenz Glucuronide + H2O => 8,14-Dihydroxyefavirenz + D-glucuronate + H+  (cytosol)
   Genes: 1116148.3.2086_56.peg

29. 8-hydroxy-Efavirenz Glucuronide beta-glucuronidase (8OH_EFV_GLC_GLCAASE)
   8-hydroxy-Efavirenz Glucuronide + H2O => 8-hydroxy-Efavirenz + D-glucuronate + H+  (cytosol)
   Genes: 1116148.3.2086_56.peg

30. 5-aminosalicylic acid acetylation (AC5ASAc)
   5-Aminosalicylic Acid (Mesalamine) + Acetyl-CoA => N-Acetyl-5-Aminosalicylic Acid + CoA  (cytosol)
   Genes: 1116148.3.1941_48.peg

31. Acetaminophen glucuronide beta-glucuronidase (ACMPGLU_GLCAASE)
   Acetaminophen glucuronide + H2O => acetaminophen/ paracetamol + D-glucuronate  (cytosol)
   Genes: 1116148.3.2086_56.peg

32. Acetaminophen Glucuronide beta-glucuronidase (ACMP_GLC_GLCAASE)
   Acetaminophen Glucuronide + H2O => acetaminophen/ paracetamol + D-glucuronate  (cytosol)
   Genes: 1116148.3.2086_56.peg

33. Acetyl 4-Aminobenzoylglycine Glucuronide beta-glucuronidase (AC_AMN_B_GLY_GLC_GLCAASE)
   Acetyl 4-Aminobenzoylglycine Glucuronide + H2O => Acetyl 4-Aminobenzoylglycine + D-glucuronate  (cytosol)
   Genes: 1116148.3.2086_56.peg

34. Glycerone Phosphate Phosphohydrolase (Fostamatinib), periplasmatic (ALKP_R788epp)
   O2 [periplasm] + R788 (Fostamatinib) [periplasm] => CO2 [periplasm] + H+ [cytosol] + phosphate [cytosol] + R406 [periplasm]

35. 4-Hydroxyalprazolam Glucuronide beta-glucuronidase (ALPZ_4OH_GLC_GLCAASE)
   4-Hydroxyalprazolam Glucuronide + H2O => 4-Hydroxyalprazolam + D-glucuronate  (cytosol)
   Genes: 1116148.3.2086_56.peg

36. Alpha-Hydroxyalprazolam Glucuronide beta-glucuronidase (ALPZ_AOH_GLC_GLCAASE)
   Alpha-Hydroxyalprazolam Glucuronide + H2O => Alpha-Hydroxyalprazolam + D-glucuronate  (cytosol)
   Genes: 1116148.3.2086_56.peg

37. Desmethylalfentanil Glucuronide (AM14 Glucuronide) beta-glucuronidase (AM14_GLC_GLCAASE)
   Desmethylalfentanil Glucuronide (AM14 Glucuronide) + H2O => Desmethylalfentanil (AM14) + D-glucuronate + H+  (cytosol)
   Genes: 1116148.3.2086_56.peg

38. AM1c-glucuronide (cyclosporine) beta-glucuronidase (AM1CGLC_GLCAASE)
   AM1c-glucuronide (cyclosporine) + H2O => AM1c (cyclosporine) + D-glucuronate  (cytosol)
   Genes: 1116148.3.2086_56.peg

39. N-(4-Hydroxyphenyl)Propanamide Glucuronide (AM5 Glucuronide) beta-glucuronidase (AM5_GLC_GLCAASE)
   N-(4-Hydroxyphenyl)Propanamide Glucuronide (AM5 Glucuronide) + H2O => N-(4-Hydroxyphenyl)Propanamide (AM5) + D-glucuronate + H+  (cytosol)
   Genes: 1116148.3.2086_56.peg

40. Desmethylnoralfentanil Glucuronide (AM6 Glucuronide) beta-glucuronidase (AM6_GLC_GLCAASE)
   Desmethylnoralfentanil Glucuronide (AM6 Glucuronide) + H2O => Desmethylnoralfentanil (AM6) + D-glucuronate + H+  (cytosol)
   Genes: 1116148.3.2086_56.peg

41. Carboxylamiodarone Glucuronide (M19) beta-glucuronidase (AMIO_C_GLC_GLCAASE)
   Carboxylamiodarone Glucuronide (M19) + H2O => Carboxylamiodarone (M12) + D-glucuronate + H+  (cytosol)
   Genes: 1116148.3.2086_56.peg

42. Amiodarone Glucuronide (M16) beta-glucuronidase (AMIO_GLC_GLCAASE)
   Amiodarone Glucuronide (M16) + H2O => Amiodarone + D-glucuronate + H+  (cytosol)
   Genes: 1116148.3.2086_56.peg

43. Amantadine M6 Glucuronide beta-glucuronidase (AMNTD_M6_GLC_GLCAASE)
   Amantadine M6 Glucuronide + H2O => Oxidation Product Of M3 M6 + D-glucuronate  (cytosol)
   Genes: 1116148.3.2086_56.peg

44. 4-Aminobenzoylglycine Glucuronide beta-glucuronidase (AMN_B_GLY_GLC_GLCAASE)
   4-Aminobenzoylglycine Glucuronide + H2O => 4-Aminobenzoylglycine + D-glucuronate  (cytosol)
   Genes: 1116148.3.2086_56.peg

45. atorvastatin-acyl-glucuronide / G2 beta-glucuronidase (ATVACYLGLUC_GLCAASE)
   atorvastatin-acyl-glucuronide / G2 => atorvastatin-lactone + D-glucuronate  (cytosol)
   Genes: 1116148.3.2086_56.peg

46. atorvastatin-ether-glucuronide -G1 beta-glucuronidase (ATVETHGLUC_GLCAASE)
   atorvastatin-ether-glucuronide -G1 + 2 H2O => atorvastatin-acid + 2 D-glucuronate  (cytosol)
   Genes: 1116148.3.2086_56.peg

47. atorvastatin-lactone-ether-glucuronide / G3 beta-glucuronidase (ATVLACGLUC_GLCAASE)
   atorvastatin-lactone-ether-glucuronide / G3 + H2O => atorvastatin-lactone + D-glucuronate  (cytosol)
   Genes: 1116148.3.2086_56.peg

48. Bis-(P-Hydroxy-Phenyl)-Pyridyl-2-Methane Glucuronide beta-glucuronidase (BHPM_GLC_GLCAASE)
   Bis-(P-Hydroxy-Phenyl)-Pyridyl-2-Methane Glucuronide + H2O => (Bis-(P-Hydroxyphenyl)-Pyridyl-2-Methane + D-glucuronate + H+  (cytosol)
   Genes: 1116148.3.2086_56.peg

49. BILR M10 beta-glucuronidase (BILR_M10_GLCAASE)
   BILR M10 + H2O => BILR 355 + D-glucuronate + H+  (cytosol)
   Genes: 1116148.3.2086_56.peg

50. BILR M12 beta-glucuronidase (BILR_M12_GLCAASE)
   BILR M12 + H2O => BILR M7 + D-glucuronate + H+  (cytosol)
   Genes: 1116148.3.2086_56.peg

51. BILR M15 beta-glucuronidase (BILR_M15_GLCAASE)
   BILR M15 + H2O => BILR M14 + D-glucuronate + H+  (cytosol)
   Genes: 1116148.3.2086_56.peg

52. BILR M16 beta-glucuronidase (BILR_M16_GLCAASE)
   BILR M16 + H2O => BILR 355 + D-glucuronate + H+  (cytosol)
   Genes: 1116148.3.2086_56.peg

53. Bosentan Glucuronide beta-glucuronidase (BSN_GLC_GLCAASE)
   Bosentan Glucuronide + H2O => Bosentan + D-glucuronate + H+  (cytosol)
   Genes: 1116148.3.2086_56.peg

54. Benzoic Acid Glucuronide beta-glucuronidase (BZ_GLC_GLCAASE)
   Benzoic Acid Glucuronide + H2O => benzoate + D-glucuronate + H+  (cytosol)
   Genes: 1116148.3.2086_56.peg

55. Chloramphenicol Microbiota nitroreduction, periplasmatic (CAP_NRepp)
   Chloramphenicol [periplasm] + H+ [cytosol] + NADPH [cytosol] <=> H2O [cytosol] + NADP+ [cytosol] + Nitrosochloramphenicol [periplasm]

56. S-carboxy ibuprofen beta-glucuronidase (CARIBUP_S_GLCAASE)
   S-carboxy ibuprofen glucuronide + H2O => S-carboxy ibuprofen + D-glucuronate + H+  (cytosol)
   Genes: 1116148.3.2086_56.peg

57. Carbamazepine Glucuronide beta-glucuronidase (CBZ_GLC_GLCAASE)
   Carbamazepine Glucuronide + H2O => Carbamazepine + D-glucuronate  (cytosol)
   Genes: 1116148.3.2086_56.peg

58. Cytochrome Cbb3 oxidase (Ubiquinol), periplasmatic (CCOuqpp)
   4 H+ [cytosol] + 0.5 O2 [cytosol] + Ubiquinol-8 [cytosol] => H2O [cytosol] + 4 H+ [periplasm] + Ubiquinone-8 [cytosol]

59. CD6168 Glucuronide beta-glucuronidase (CD6168_GLC_GLCAASE)
   CD6168 Glucuronide + H2O => CD6168 + D-glucuronate + 2 H+  (cytosol)
   Genes: 1116148.3.2086_56.peg

60. Chloramphenicol 3-Glucuronide beta-glucuronidase (CHLPHNCL_GLC_GLCAASE)
   Chloramphenicol 3-Glucuronide + H2O => Chloramphenicol + D-glucuronate  (cytosol)
   Genes: 1116148.3.2086_56.peg

61. Carboxycelecoxib Glucuronide beta-glucuronidase (CLCXB_C_GLC_GLCAASE)
   Carboxycelecoxib Glucuronide + H2O => Carboxycelecoxib + D-glucuronate + H+  (cytosol)
   Genes: 1116148.3.2086_56.peg

62. Celecoxib Glucuronide beta-glucuronidase (CLCXB_GLC_GLCAASE)
   Celecoxib Glucuronide + H2O => Celecoxib + D-glucuronate  (cytosol)
   Genes: 1116148.3.2086_56.peg

63. Clopidogrel Acyl-Beta-D-Glucuronide beta-glucuronidase (CLOBI_GLC_GLCAASE)
   Clopidogrel Acyl-Beta-D-Glucuronide + H2O => Clopidogrel Carboxylic Acid + D-glucuronate  (cytosol)
   Genes: 1116148.3.2086_56.peg

64. cerivastatin-M1-glucuronide beta-glucuronidase (CVM1GLUC_GLCAASE)
   cerivastatin-M1-glucuronide + H2O => cerivastatin-M1 + D-glucuronate  (cytosol)
   Genes: 1116148.3.2086_56.peg

65. cerivastatin-M23-glucuronide beta-glucuronidase (CVM23GLUC_GLCAASE)
   cerivastatin-M23-glucuronide + H2O => cerivastatin-M23 + D-glucuronate  (cytosol)
   Genes: 1116148.3.2086_56.peg

66. Clonazepam Microbiota nitroreduction, periplasmatic (CZP_NRepp)
   Clonazepam [periplasm] + 3 H+ [cytosol] + 3 NADPH [cytosol] <=> 7-Aminoclonazepam [periplasm] + 2 H2O [cytosol] + 3 NADP+ [cytosol]

67. Deaminated Amiodarone Glucuronide (M14) beta-glucuronidase (DAA_GLC_GLCAASE)
   Deaminated Amiodarone Glucuronide (M14) + H2O => Deaminated Amiodarone (M5) + D-glucuronate  (cytosol)
   Genes: 1116148.3.2086_56.peg

68. Diclofenac Acyl Glucuronide beta-glucuronidase (DCF_GLC_GLCAASE)
   Diclofenac Acyl Glucuronide + H2O => Diclofenac + D-glucuronate + H+  (cytosol)
   Genes: 1116148.3.2086_56.peg

69. Di-N-Desethylamiodarone Glucuronide Conjugate (DDEA_Glc) beta-glucuronidase (DDEA_GLC_GLCAASE)
   Di-N-Desethylamiodarone Glucuronide Conjugate (DDEA_Glc) + H2O => Di-N-Desethylamiodarone (DDEA) + D-glucuronate  (cytosol)
   Genes: 1116148.3.2086_56.peg

70. Desmethylastemozole Glucuronide beta-glucuronidase (DES_ASTZL_GLC_GLCAASE)
   Desmethylastemozole Glucuronide + H2O => Desmethylastemizole + D-glucuronate  (cytosol)
   Genes: 1116148.3.2086_56.peg

71. Digoxin 16-Glucuronide beta-glucuronidase (DIGOXIN_GLC_GLCAASE)
   Digoxin 16-Glucuronide + H2O => Digoxin + D-glucuronate + H+  (cytosol)
   Genes: 1116148.3.2086_56.peg

72. Deleobuvir Glucuronide beta-glucuronidase (DLB_GLC_GLCAASE)
   Deleobuvir Glucuronide + H2O => Deleobuvir + D-glucuronate + 2 H+  (cytosol)
   Genes: 1116148.3.2086_56.peg

73. Donepezil Metabolite M11 beta-glucuronidase (DNPZ_M11_GLCAASE)
   Donepezil Metabolite M11 + H2O => 6-O-Desmethyldonepezil + D-glucuronate  (cytosol)
   Genes: 1116148.3.2086_56.peg

74. Donepezil Metabolite M12 beta-glucuronidase (DNPZ_M12_GLCAASE)
   Donepezil Metabolite M12 + H2O => 5-O-Desmethyl Donepezil + D-glucuronate  (cytosol)
   Genes: 1116148.3.2086_56.peg

75. Donepezil Metabolite M13 beta-glucuronidase (DNPZ_M13_GLCAASE)
   Donepezil Metabolite M13 + H2O => Donepezil Metabolite M9 + D-glucuronate  (cytosol)
   Genes: 1116148.3.2086_56.peg

76. Donepezil Metabolite M14 beta-glucuronidase (DNPZ_M14_GLCAASE)
   Donepezil Metabolite M14 + H2O => Donepezil Metabolite M9 + D-glucuronate  (cytosol)
   Genes: 1116148.3.2086_56.peg

77. Etravarine Dihydroxylated Glucuronide beta-glucuronidase (DOH_ETR_GLC_GLCAASE)
   Etravarine Dihydroxylated Glucuronide + H2O => Etravarine Dihydroxylated (M4, M5, M6) + D-glucuronate + H+  (cytosol)
   Genes: 1116148.3.2086_56.peg

78. Dihydroxyvoriconazole Glucuronide beta-glucuronidase (DOH_VCZ_GLC_GLCAASE)
   Dihydroxyvoriconazole Glucuronide + H2O => Dihydroxyvoriconazole + D-glucuronate + H+  (cytosol)
   Genes: 1116148.3.2086_56.peg

79. Dextrorphan O-Glucuronide beta-glucuronidase (DXO_GLC_GLCAASE)
   Dextrorphan O-Glucuronide + H2O => Dextrorphan + D-glucuronate + H+  (cytosol)
   Genes: 1116148.3.2086_56.peg

80. Efavirenz Glucuronide beta-glucuronidase (EFV_GLC_GLCAASE)
   Efavirenz Glucuronide + H2O => Efavirenz + D-glucuronate + H+  (cytosol)
   Genes: 1116148.3.2086_56.peg

81. Eltrombopag Glucuronide (M2) beta-glucuronidase (ELTR_GLC_GLCAASE)
   Eltrombopag Glucuronide (M2) + H2O => Eltrombopag + D-glucuronate + H+  (cytosol)
   Genes: 1116148.3.2086_56.peg

82. Eltrombopag M4 (Glucuronide Conjugate) beta-glucuronidase (ELTR_M4_GLCAASE)
   Eltrombopag M4 (Glucuronide Conjugate) + H2O => D-glucuronate + H+ + Sb_Y (Intermediate Of M4)  (cytosol)
   Genes: 1116148.3.2086_56.peg

83. Estradiol-17-glucuronide beta-glucuronidase (ESTRADIOLGLC_GLCAASE)
   17beta-estradiol 3-glucosiduronic acid + H2O => Estradiol c + D-glucuronate + H+  (cytosol)
   Genes: 1116148.3.2086_56.peg

84. Estriol-16-glucuronide beta-glucuronidase (ESTRIOLGLC_GLCAASE)
   16-Glucuronide-estriol + H2O => Estriol c + D-glucuronate + H+  (cytosol)
   Genes: 1116148.3.2086_56.peg

85. Estrone-3-glucuronide beta-glucuronidase (ESTRONEGLC_GLCAASE)
   estrone 3-glucosiduronic acid + H2O => Estrone cytosol + D-glucuronate + H+  (cytosol)
   Genes: 1116148.3.2086_56.peg

86. Ezetimibe Glucuronide beta-glucuronidase (EZTMB_GLC_GLCAASE)
   Ezetimibe Glucuronide + H2O => Ezetimibe + D-glucuronate  (cytosol)
   Genes: 1116148.3.2086_56.peg

87. Cytosine Deaminase (5-Fluorocytosine) (FCSND)
   5-Fluorocytosine + H2O + H+ => 5-Fluorouracil + Ammonium  (cytosol)
   Genes: 1116148.3.664.peg

88. Cytosine Deaminase (5-Fluorocytosine), periplasmatic (FCSNDepp)
   5-Fluorocytosine + H2O + H+ => 5-Fluorouracil + Ammonium  (periplasm)

89. fluvstatin-glucuronide beta-glucuronidase (FVSGLUC_GLCAASE)
   fluvstatin-glucuronide + H2O => fluvastatin + D-glucuronate  (cytosol)
   Genes: 1116148.3.2086_56.peg

90. des-isopropyl-dihydro-fluvastatin-tetranor-glucuronide beta-glucuronidase (FVSTETGLU_GLCAASE)
   des-isopropyl-dihydro-fluvastatin-tetranor-glucuronide + H2O => des-isopropyl-dihydro-fluvastatin-tetranor + D-glucuronate  (cytosol)
   Genes: 1116148.3.2086_56.peg

91. Galantamine Glucuronide beta-glucuronidase (GLTMN_GLC_GLCAASE)
   Galantamine Glucuronide + H2O => D-glucuronate + Galantamine  (cytosol)
   Genes: 1116148.3.2086_56.peg

92. Gemfibrozil 1-O-Beta-Glucuronide beta-glucuronidase (GMFL_GLC_GLCAASE)
   Gemfibrozil 1-O-Beta-Glucuronide + H2O => D-glucuronate + Gemfibrozil + H+  (cytosol)
   Genes: 1116148.3.2086_56.peg

93. M3 Glucuronide beta-glucuronidase (GMFL_MIII_GLC_GLCAASE)
   M3 Glucuronide + H2O => D-glucuronate + Gemfibrozil M3 (Benzoic Acid Metabolite) + H+  (cytosol)
   Genes: 1116148.3.2086_56.peg

94. M2 Glucuronide beta-glucuronidase (GMFL_MII_GLC_GLCAASE)
   M2 Glucuronide + H2O => D-glucuronate + Gemfibrozil M2 (Benzyl Alcohol Metabolite) + H+  (cytosol)
   Genes: 1116148.3.2086_56.peg

95. M1 Glucuronide beta-glucuronidase (GMFL_MI_GLC_GLCAASE)
   M1 Glucuronide + H2O => D-glucuronate + Gemfibrozil M1 (4-Ring Hydroxylated Metabolite) + H+  (cytosol)
   Genes: 1116148.3.2086_56.peg

96. glucuronide-thiomethyl-acetaminophen conjugate beta-glucuronidase (GTACMP_GLCAASE)
   glucuronide-thiomethyl-acetaminophen conjugate + H2O => D-glucuronate + thiomethyl-conjugate-acetaminophen  (cytosol)
   Genes: 1116148.3.2086_56.peg

97. H+/K+ Gastric/Non-Gastric P-ATPase And ABC ATPase, periplasmatic (HKtpp), EC 3.6.3.10, 3.6.3.12
   ATP [cytosol] + H2O [cytosol] + potassium [periplasm] => ADP [cytosol] + H+ [periplasm] + potassium [cytosol] + phosphate [cytosol]

98. Hesperetin 3 7-Diglucuronide beta-glucuronidase (HST_37_DIGLC_GLCAASE)
   H2O + Hesperetin 3,7-Diglucuronide => D-glucuronate + Hesperetin 7-O-Glucuronide (Aglycone Of Hesperidin)  (cytosol)
   Genes: 1116148.3.2086_56.peg

99. Hesperetin 7-O-Glucuronide (Aglycone Of Hesperidin) beta-glucuronidase (HST_7_GLC_GLCAASE)
   H2O + Hesperetin 7-O-Glucuronide (Aglycone Of Hesperidin) => D-glucuronate + Hesperetin  (cytosol)
   Genes: 1116148.3.2086_56.peg

100. Hesperetin 3 7-Diglucuronide beta-glucuronidase (HST_37_DIGLC_GLCAASE2)
   H2O + Hesperetin 3,7-Diglucuronide => D-glucuronate + Hesperetin 3-O-Glucuronide (Aglycone Of Hesperidin)  (cytosol)
   Genes: 1116148.3.2086_56.peg

101. Hesperetin 3-O-Glucuronide (Aglycone Of Hesperidin) beta-glucuronidase (HST_3_GLC_GLCAASE)
   H2O + Hesperetin 3-O-Glucuronide (Aglycone Of Hesperidin) => D-glucuronate + Hesperetin  (cytosol)
   Genes: 1116148.3.2086_56.peg

102. Hesperetin 3-O-Glucuronide 7-Sulfate beta-glucuronidase (HST_3GLC_7S_GLCAASE)
   H2O + Hesperetin 3-O-Glucuronide 7-Sulfate => D-glucuronate + H+ + Hesperetin 7-O-Sulfate  (cytosol)
   Genes: 1116148.3.2086_56.peg

103. Hesperetin 7-O-Glucuronide 3-Sulfate beta-glucuronidase (HST_7GLC_3S_GLCAASE)
   H2O + Hesperetin 7-O-Glucuronide 3-Sulfate => D-glucuronate + H+ + Hesperetin 3-O-Sulfate  (cytosol)
   Genes: 1116148.3.2086_56.peg

104. ibuprofen acyl glucuronide beta-glucuronidase (IBUPGLUC_GLCAASE)
   H2O + ibuprofen acyl glucuronide => D-glucuronate + H+ + ibuprofen-S  (cytosol)
   Genes: 1116148.3.2086_56.peg

105. Indomethacin Glucuronide beta-glucuronidase (IMN_GLC_GLCAASE)
   H2O + Indomethacin Glucuronide => D-glucuronate + H+ + Indomethacin  (cytosol)
   Genes: 1116148.3.2086_56.peg

106. Indanyl Glucuronide M1 beta-glucuronidase (INV_M1_GLCAASE)
   H2O + Indanyl Glucuronide M1 => D-glucuronate + H+ + Indinavir  (cytosol)
   Genes: 1116148.3.2086_56.peg

107. 5-aminosalicylic acid acetylation (ISNZDAc)
   Acetyl-CoA + Isoniazid <=> N-Acetylisoniazid + CoA  (cytosol)
   Genes: 1116148.3.1941_48.peg

108. Isosorbide 5-Mononitrate 2-Beta-D-Glucuronide beta-glucuronidase (ISOSORBIDE_5MN_GLC_GLCAASE)
   H2O + Isosorbide 5-Mononitrate 2-Beta-D-Glucuronide => D-glucuronate + Isosorbide 5-Mononitrate  (cytosol)
   Genes: 1116148.3.2086_56.peg

109. Ketoprofen Glucuronide beta-glucuronidase (KPROFEN_GLC_GLCAASE)
   H2O + Ketoprofen Glucuronide => D-glucuronate + H+ + Ketoprofen (2-(3-Benzoylphenyl)Propionic Acid)  (cytosol)
   Genes: 1116148.3.2086_56.peg

110. Losartan-N1-glucuronide beta-glucuronidase (LSTN1GLUC_GLCAASE)
   H2O + Losartan-N1-glucuronide => D-glucuronate + H+ + Losartan  (cytosol)
   Genes: 1116148.3.2086_56.peg

111. Losartan-M4 (glucuronide derivative) beta-glucuronidase (LSTNM4_GLCAASE)
   H2O + Losartan-M4 (glucuronide derivative) => D-glucuronate + H+ + Losartan-E3174/ losartan-M6  (cytosol)
   Genes: 1116148.3.2086_56.peg

112. Losartan-N2-glucuronide / Losartan-M7 beta-glucuronidase (LSTNM7_GLCAASE)
   H2O + Losartan-N2-glucuronide / Losartan-M7 => D-glucuronate + H+ + Losartan  (cytosol)
   Genes: 1116148.3.2086_56.peg

113. Midazolam-glucuronide beta-glucuronidase (MDZGLC_GLCAASE)
   H2O + Midazolam-Glucuronide => D-glucuronate + H+ + Midazolam  (cytosol)
   Genes: 1116148.3.2086_56.peg

114. Midazolam Glucuronide beta-glucuronidase (MDZ_GLC_GLCAASE)
   H2O + Midazolam Glucuronide => D-glucuronate + Midazolam  (cytosol)
   Genes: 1116148.3.2086_56.peg

115. Misonidazole Glucuronide beta-glucuronidase (MISO_GLC_GLCAASE)
   H2O + Misonidazole Glucuronide => D-glucuronate + Misonidazole  (cytosol)
   Genes: 1116148.3.2086_56.peg

116. Morphine 3-Glucuronide beta-glucuronidase (MRPHN_3GLC_GLCAASE)
   H2O + Morphine 3-Glucuronide => D-glucuronate + H+ + Morphine  (cytosol)
   Genes: 1116148.3.2086_56.peg

117. Morphine 6-Glucuronide beta-glucuronidase (MRPHN_6GLC_GLCAASE)
   H2O + Morphine 6-Glucuronide => D-glucuronate + H+ + Morphine  (cytosol)
   Genes: 1116148.3.2086_56.peg

118. Metronidazole Beta-D-Glucuronide beta-glucuronidase (MTZ_GLC_GLCAASE)
   H2O + Metronidazole Beta-D-Glucuronide => D-glucuronate + Metronidazole  (cytosol)
   Genes: 1116148.3.2086_56.peg

119. Nisoldipine (M5) Glucuronide beta-glucuronidase (NSLDP_M5_GLC_GLCAASE)
   H2O + Nisoldipine (M5) Glucuronide => D-glucuronate + H+ + Nisoldipine (M5)  (cytosol)
   Genes: 1116148.3.2086_56.peg

120. Norverapamil Glucuronide beta-glucuronidase (NVERP_GLC_GLCAASE)
   H2O + H+ + Norverapamil Glucuronide => D-glucuronate + Norverapamil  (cytosol)
   Genes: 1116148.3.2086_56.peg

121. beta-glucuronidase reaction product export Norverapamil, periplasmatic (NVERPtepp)
   Norverapamil [cytosol] => Norverapamil [periplasm]

122. Nitrazepam Microbiota nitroreduction, periplasmatic (NZP_NRepp)
   3 H+ [periplasm] + 3 NADPH [cytosol] + Nitrazepam, Benzalin, Neozepam [periplasm] <=> 7-Amino Nitrozepam [periplasm] + 2 H2O [periplasm] + 3 NADP+ [cytosol]

123. N-Hydroxylated Phenacetin Glucuronide beta-glucuronidase (N_OH_PHTN_GLC_GLCAASE)
   N-Hydroxylated Phenacetin Glucuronide + H2O => N-Hydroxylated Phenacetin + D-glucuronate  (cytosol)
   Genes: 1116148.3.2086_56.peg

124. O-Desmethylepigalantamine Glucuronide beta-glucuronidase (ODSM_EGLTMN_GLC_GLCAASE)
   H2O + O-Desmethylepigalantamine Glucuronide => D-glucuronate + O-Desmethylepigalantamine  (cytosol)
   Genes: 1116148.3.2086_56.peg

125. O-Desmethylgalantamine Glucuronide beta-glucuronidase (ODSM_GLTMN_GLC_GLCAASE)
   H2O + O-Desmethylgalantamine Glucuronide => D-glucuronate + O-Desmethylgalantamine  (cytosol)
   Genes: 1116148.3.2086_56.peg

126. Etravarine Monohydroxylated Glucuronide (M7) beta-glucuronidase (OH_ETR_GLC_GLCAASE)
   H2O + Etravarine Monohydroxylated Glucuronide (M7) => D-glucuronate + H+ + Etravarine Monohydroxylated (M1, M2, M3)  (cytosol)
   Genes: 1116148.3.2086_56.peg

127. Phenobarbital O-Glucuronide beta-glucuronidase (OH_PBL_GLC_GLCAASE)
   H2O + Phenobarbital O-Glucuronide => D-glucuronate + P-Hydroxyphenobarbital  (cytosol)
   Genes: 1116148.3.2086_56.peg

128. 3-(3-Hydroxyphenyl)Propionate Glucuronide beta-glucuronidase (PHPPA_GLC_GLCAASE)
   H2O + 3-(3-Hydroxyphenyl)Propionate Glucuronide => D-glucuronate + p-hydroxyphenylpropionic acid  (cytosol)
   Genes: 1116148.3.2086_56.peg

129. Phenacetin Glucuronide beta-glucuronidase (PHTN_GLC_GLCAASE)
   H2O + Phenacetin Glucuronide => N-Hydroxylated Phenacetin + D-glucuronate  (cytosol)
   Genes: 1116148.3.2086_56.peg

130. Probenecid Acyl Beta-D-Glucuronide beta-glucuronidase (PROB_GLC_GLCAASE)
   H2O + Probenecid Acyl Beta-D-Glucuronide => D-glucuronate + H+ + Probenecid  (cytosol)
   Genes: 1116148.3.2086_56.peg

131. Prontosil Glucuronide beta-glucuronidase (PRONT_GLC_GLCAASE)
   H2O + Prontosil Glucuronide => D-glucuronate + Prontosil  (cytosol)
   Genes: 1116148.3.2086_56.peg

132. Propranolol Glucuronide beta-glucuronidase (PROPL_GLC_GLCAASE)
   H2O + Propranolol Glucuronide => D-glucuronate + Propranolol  (cytosol)
   Genes: 1116148.3.2086_56.peg

133. Paroxetine Mii Glucuronide beta-glucuronidase (PRX_MII_GLC_GLCAASE)
   H2O + Paroxetine Mii Glucuronide => D-glucuronate + H+ + Paroxetine Mii  (cytosol)
   Genes: 1116148.3.2086_56.peg

134. Paroxetine Mi Glucuronide beta-glucuronidase (PRX_MI_GLC_GLCAASE)
   H2O + Paroxetine Mi Glucuronide => D-glucuronate + H+ + Paroxetine Mi  (cytosol)
   Genes: 1116148.3.2086_56.peg

135. pitavastatin-glucuronide beta-glucuronidase (PTVSTGLUC_GLCAASE)
   2 H2O + pitavastatin-glucuronide => 2 D-glucuronate + 2 H+ + pitavastatin  (cytosol)
   Genes: 1116148.3.2086_56.peg

136. pravastatin glucuronide beta-glucuronidase (PVSGLUC_GLCAASE)
   H2O + pravastatin glucuronide => D-glucuronate + pravastatin  (cytosol)
   Genes: 1116148.3.2086_56.peg

137. Lactam N-Glucuronide Of R406 beta-glucuronidase (R406_GLC_GLCAASE)
   H2O + Lactam N-Glucuronide Of R406 => D-glucuronate + H+ + R406  (cytosol)
   Genes: 1116148.3.2086_56.peg

138. Glucuronide R529 beta-glucuronidase (R529_GLC_GLCAASE)
   H2O + Glucuronide R529 => D-glucuronate + H+ + R529  (cytosol)
   Genes: 1116148.3.2086_56.peg

139. Regorafenib-glucuronide beta-glucuronidase (REGFNB_GLC_GLCAASE)
   H2O + regorafenib-N-ß-glucuronide => D-glucuronate + H+ + Regorafenib  (cytosol)
   Genes: 1116148.3.2086_56.peg

140. Repaglinide Acyl-Beta-D-Glucuronide beta-glucuronidase (REP_GLC_GLCAASE)
   H2O + Repaglinide Acyl-Beta-D-Glucuronide => D-glucuronate + H+ + Repaglinide  (cytosol)
   Genes: 1116148.3.2086_56.peg

141. SKF 104557 Carbamyl Glucuronide beta-glucuronidase (RPN_104557_CB_GLC_GLCAASE)
   H2O + SKF 104557 Carbamyl Glucuronide => CO2 + D-glucuronate + H+ + SKF 104557 (N-Despropyl Ropinirole)  (cytosol)
   Genes: 1116148.3.2086_56.peg

142. SKF 96990 Glucuronide beta-glucuronidase (RPN_96990_GLC_GLCAASE)
   H2O + SKF 96990 Glucuronide => D-glucuronate + SKF 96990  (cytosol)
   Genes: 1116148.3.2086_56.peg

143. SKF 89124 Glucuronide beta-glucuronidase (RPN_OH_GLC_GLCAASE)
   H2O + SKF 89124 Glucuronide => D-glucuronate + Hydroxy Ropinirole  (cytosol)
   Genes: 1116148.3.2086_56.peg

144. rosuvastatin-glucuronide beta-glucuronidase (RSVGLUC_GLCAASE)
   2 H2O + rosuvastatin-glucuronide => 2 D-glucuronate + 2 H+ + rosuvastatin  (cytosol)
   Genes: 1116148.3.2086_56.peg

145. R-6-Hydroxywarfarin Glucuronate beta-glucuronidase (R_6OH_WARF_GLC_GLCAASE)
   R-6-Hydroxywarfarin Glucuronate + H2O => R-6-Hydroxywarfarin + D-glucuronate + 2 H+  (cytosol)
   Genes: 1116148.3.2086_56.peg

146. R-7-Hydroxy Warfarin Glucuronate beta-glucuronidase (R_7OH_WARF_GLC_GLCAASE)
   R-7-Hydroxy Warfarin Glucuronate + H2O => R-7-Hydroxywarfarin + D-glucuronate + 2 H+  (cytosol)
   Genes: 1116148.3.2086_56.peg

147. R-8-Hydroxywarfarin Glucuronate beta-glucuronidase (R_8OH_WARF_GLC_GLCAASE)
   R-8-Hydroxywarfarin Glucuronate + H2O => R-8-Hydroxywarfarin + D-glucuronate + 2 H+  (cytosol)
   Genes: 1116148.3.2086_56.peg

148. SCH 488128 beta-glucuronidase (SCH_488128_GLCAASE)
   H2O + SCH 488128 => Ezetimibe + D-glucuronate  (cytosol)
   Genes: 1116148.3.2086_56.peg

149. SCH 57871 Glucuronide beta-glucuronidase (SCH_57871_GLC_GLCAASE)
   H2O + SCH 57871 Glucuronide => D-glucuronate + SCH 57871  (cytosol)
   Genes: 1116148.3.2086_56.peg

150. Selenate reductase (2-demethylmenaquinone), periplasmatic (SELRdmqpp)
   2-Demethylmenaquinol 8 [cytosol] + selenate [periplasm] => 2-Demethylmenaquinone 8 [cytosol] + H2O [periplasm] + selenite [periplasm]

151. Selenate reductase (Menaquinol), periplasmatic (SELRmqpp)
   Menaquinol 8 [cytosol] + selenate [periplasm] => H2O [periplasm] + Menaquinone 8 [cytosol] + selenite [periplasm]

152. Nw 1689 Acyl Glucuronide beta-glucuronidase (SFND_1689_GLC_GLCAASE)
   H2O + Nw 1689 Acyl Glucuronide => D-glucuronate + H+ + Nw 1689 (N-Dealkylated Safinamide)  (cytosol)
   Genes: 1116148.3.2086_56.peg

153. Sulfathiazole Glucuronide beta-glucuronidase (SFTZ_GLC_GLCAASE)
   H2O + Sulfathiazole Glucuronide => D-glucuronate + Sulfathiazole  (cytosol)
   Genes: 1116148.3.2086_56.peg

154. simvastatin-acyl-glucuronide beta-glucuronidase (SIMVGLUC_GLCAASE)
   H2O + simvastatin-acyl-glucuronide => D-glucuronate + H+ + simvastatin dihydroxy acid form  (cytosol)
   Genes: 1116148.3.2086_56.peg

155. 2-Sulfamoylacetylphenol Glucuronide beta-glucuronidase (SMAP_GLC_GLCAASE)
   H2O + 2-Sulfamoylacetylphenol Glucuronide => D-glucuronate + H+ + 2-Sulfamoylacetylphenol  (cytosol)
   Genes: 1116148.3.2086_56.peg

156. SN38 glucuronide beta-glucuronidase (SN38G_GLCAASE)
   H2O + SN38 glucuronide => D-glucuronate + H+ + SN-38  (cytosol)
   Genes: 1116148.3.2086_56.peg

157. Sulfinpyrazone Glucuronide beta-glucuronidase (SPZ_GLC_GLCAASE)
   H2O + Sulfinpyrazone Glucuronide => D-glucuronate + Sulfinpyrazone  (cytosol)
   Genes: 1116148.3.2086_56.peg

158. Sulfinpyrazone Sulfone Glucuronide beta-glucuronidase (SPZ_SFN_GLC_GLCAASE)
   H2O + Sulfinpyrazone Sulfone Glucuronide => D-glucuronate + Sulfinpyrazone Sulfone  (cytosol)
   Genes: 1116148.3.2086_56.peg

159. Sitagliptin M3 (Ether Glucuronide Conjugate Of A Hydroxylated Derivative) beta-glucuronidase (STG_M3_GLCAASE)
   H2O + Sitagliptin M3 (Ether Glucuronide Conjugate Of A Hydroxylated Derivative) => D-glucuronate + Sitagliptin  (cytosol)
   Genes: 1116148.3.2086_56.peg

160. Sitagliptin M4 (N-Carbomyl Glucuronide Conjugate) beta-glucuronidase (STG_M4_GLCAASE)
   H2O + H+ + Sitagliptin M4 (N-Carbomyl Glucuronide Conjugate) => CO2 + D-glucuronate + Sitagliptin  (cytosol)
   Genes: 1116148.3.2086_56.peg

161. S-4-Hydroxywarfarin Glucuronate beta-glucuronidase (S_4OH_WARF_GLC_GLCAASE)
   S-4-Hydroxywarfarin Glucuronate + H2O => S-4-Hydroxywarfarin + D-glucuronate + 2 H+  (cytosol)
   Genes: 1116148.3.2086_56.peg

162. S-6-Hydroxywarfarin Glucuronate beta-glucuronidase (S_6OH_WARF_GLC_GLCAASE)
   S-6-Hydroxywarfarin Glucuronate + H2O => S-6-Hydroxywarfarin + D-glucuronate + 2 H+  (cytosol)
   Genes: 1116148.3.2086_56.peg

163. N-(2-Methyl-3-Chlorophenyl)-Anthranilic Acid beta-glucuronidase (TAT_GLCAASE)
   H2O + N-(2-Methyl-3-Chlorophenyl)-Anthranilic Acid => D-glucuronate + H+ + Tolfenamic Acid  (cytosol)
   Genes: 1116148.3.2086_56.peg

164. Troglitazone Glucuronide beta-glucuronidase (TGZ_GLC_GLCAASE)
   H2O + Troglitazone Glucuronide => D-glucuronate + Troglitazone  (cytosol)
   Genes: 1116148.3.2086_56.peg

165. NAD(P) transhydrogenase, periplasmatic (THD2pp), EC 1.6.1.1
   2 H+ [periplasm] + NADH [cytosol] + NADP+ [cytosol] => 2 H+ [cytosol] + NAD+ [cytosol] + NADPH [cytosol]

166. N-(2-Hydroxymethyl-3-Chlorophenyl)-Anthranilic Acid beta-glucuronidase (TLF_A_M1_GLCAASE)
   H2O + N-(2-Hydroxymethyl-3-Chlorophenyl)-Anthranilic Acid => D-glucuronate + H+ + Tolfenamic Acid 2  (cytosol)
   Genes: 1116148.3.2086_56.peg

167. N-(2-Hydroxymethyl-3-Chloro-4-Hydroxyphenyl)-Anthranilic Acid beta-glucuronidase (TLF_A_M2_GLCAASE)
   H2O + N-(2-Hydroxymethyl-3-Chloro-4-Hydroxyphenyl)-Anthranilic Acid => D-glucuronate + H+ + Tolfenamic Acid 2A  (cytosol)
   Genes: 1116148.3.2086_56.peg

168. N-(2-Formyl-3-Chlorophenyl) Anthranilic Acid beta-glucuronidase (TLF_A_M3_GLCAASE)
   H2O + N-(2-Formyl-3-Chlorophenyl) Anthranilic Acid => D-glucuronate + H+ + Tolfenamic Acid 3  (cytosol)
   Genes: 1116148.3.2086_56.peg

169. Tolfenamic Acid M4A beta-glucuronidase (TLF_A_M4A_GLCAASE)
   H2O + Tolfenamic Acid M4A => D-glucuronate + H+ + Tolfenamic Acid 1A  (cytosol)
   Genes: 1116148.3.2086_56.peg

170. N-(2-Methyl-3- Chloro-4-Hydroxyphenyl)-Anthranilic Acid beta-glucuronidase (TLF_A_M4_GLCAASE)
   H2O + N-(2-Methyl-3- Chloro-4-Hydroxyphenyl)-Anthranilic Acid => D-glucuronate + H+ + Tolfenamic Acid 1A  (cytosol)
   Genes: 1116148.3.2086_56.peg

171. Tolfenamic Acid M5A beta-glucuronidase (TLF_A_M5A_GLCAASE)
   H2O + Tolfenamic Acid M5A => D-glucuronate + Tolfenamic Acid 1B  (cytosol)
   Genes: 1116148.3.2086_56.peg

172. Tolfenamic Acid M5B beta-glucuronidase (TLF_A_M5B_GLCAASE)
   H2O + Tolfenamic Acid M5B => D-glucuronate + N-(2-Methyl-3-Chloro-5-Hydroxyphenyl)-Anthranilic Acid  (cytosol)
   Genes: 1116148.3.2086_56.peg

173. N-(2-Methyl-3-Chloro-5-Hydroxyphenyl)-Anthranilic Acid beta-glucuronidase (TLF_A_M5_GLCAASE)
   H2O + N-(2-Methyl-3-Chloro-5-Hydroxyphenyl)-Anthranilic Acid => D-glucuronate + H+ + Tolfenamic Acid 1B  (cytosol)
   Genes: 1116148.3.2086_56.peg

174. N-(2-Carboxy-3-Chlorophenyl)-Anthranilic Acid beta-glucuronidase (TLF_A_M6_GLCAASE)
   H2O + N-(2-Carboxy-3-Chlorophenyl)-Anthranilic Acid => D-glucuronate + H+ + Tolfenamic Acid 4  (cytosol)
   Genes: 1116148.3.2086_56.peg

175. N-(2-Methyl-3-Chloro-4-Metoxyphenyl)-Anthranilic Acid beta-glucuronidase (TLF_A_M9_GLCAASE)
   H2O + N-(2-Methyl-3-Chloro-4-Metoxyphenyl)-Anthranilic Acid => D-glucuronate + H+ + Tolfenamic Acid 1X  (cytosol)
   Genes: 1116148.3.2086_56.peg

176. Telmisartan Glucuronide beta-glucuronidase (TLMS_GLC_GLCAASE)
   H2O + Telmisartan Glucuronide => D-glucuronate + H+ + Telmisartan  (cytosol)
   Genes: 1116148.3.2086_56.peg

177. Tolcapone N-Acetyl Amino Glucuronide beta-glucuronidase (TOLCP_AC_GLC_GLCAASE)
   H2O + Tolcapone N-Acetyl Amino Glucuronide => D-glucuronate + Tolcapone N-Acetyl Amino Metabolite  (cytosol)
   Genes: 1116148.3.2086_56.peg

178. Tolcapone Amine Glucuronide beta-glucuronidase (TOLCP_AM_GLC_GLCAASE)
   H2O + Tolcapone Amine Glucuronide => D-glucuronate + Tolcapone Amine Derivative  (cytosol)
   Genes: 1116148.3.2086_56.peg

179. Tolcapone 3-Beta-D-Glucuronide beta-glucuronidase (TOLCP_GLC_GLCAASE)
   H2O + Tolcapone 3-Beta-D-Glucuronide => D-glucuronate + Tolcapone  (cytosol)
   Genes: 1116148.3.2086_56.peg

180. Tempol 1-O-Glucuronide And 4-O-Glucoside beta-glucuronidase (TPNO_1GLC_4G_GLCAASE)
   H2O + Tempol 1-O-Glucuronide And 4-O-Glucoside => D-glucuronate + H+ + Tempol 4-O-Glucoside  (cytosol)
   Genes: 1116148.3.2086_56.peg

181. Tempol 4-O-Glucuronide beta-glucuronidase (TPNO_4GLC_GLCAASE)
   H2O + Tempol 4-O-Glucuronide => D-glucuronate + H+ + Tempol Hydroxylamine  (cytosol)
   Genes: 1116148.3.2086_56.peg

182. thiomethyl-sulphoxide-acetaminophen-glucuronide beta-glucuronidase (TSACMGLUC_GLCAASE)
   H2O + thiomethyl-sulphoxide-acetaminophen-glucuronide => D-glucuronate + thiomethyl-sulphoxide-conjugate-acetaminophen  (cytosol)
   Genes: 1116148.3.2086_56.peg

183. Eltrombopag M3 (Glucuronide Conjugate) beta-glucuronidase (ELTR_M3_GLCAASE)
   2 S-Adenosyl-L-homocysteine + Eltrombopag M3 (Glucuronide Conjugate) + 4 H+ + 2 NADH => 2 S-Adenosyl-L-methionine + D-glucuronate + 2 NAD+ + Sb-611855 (Intermediate Of M3)  (cytosol)
   Genes: 1116148.3.2086_56.peg

184. glucuronide-conjugate of 3-methoxy-acetaminophen beta-glucuronidase (GLC3MEACP_GLCAASE)
   S-Adenosyl-L-methionine + glucuronide-conjugate of 3-methoxy-acetaminophen + H2O => 3-methoxy-acetaminophen + S-Adenosyl-L-homocysteine + D-glucuronate + H+  (cytosol)
   Genes: 1116148.3.2086_56.peg

Genes: 1116148.3.2086_56.peg, 1116148.3.1941_48.peg, 1116148.3.664.peg